L-citrulline biosynthesis in an organism or community that the file does not name
Subsystem of BPE_RA8 (Devlin-Moyer/macaw), a genome-scale metabolic model of an organism or community that the file does not name. It holds 5 reactions and 6 genes.

1. arginase, EC 3.5.3.1
   L-arginine + H2O ⇌ L-ornithine + urea  (system)
   Genes: BP0538

2. ornithine aminotransferase;ornithine delta-aminotransferase;ornithine-delta-aminotransferase;ornithine delta-transaminase, EC 2.6.1.13
   2-oxoglutarate + L-ornithine ⇌ L-glutamate + L-glutamate-5-semialdehyde  (system)
   Genes: BP0539 or BP3539

3. glutamate 5-kinase;gamma-glutamyl kinase, EC 2.7.2.11
   ATP + L-glutamate → ADP + gamma-L-glutamyl 5-phosphate  (system)
   Genes: BP0746

4. glutamate-5-semialdehyde dehydrogenase;gamma-glutamyl phosphate reductase, EC 1.2.1.41
   gamma-L-glutamyl 5-phosphate + NADPH + H+ → L-glutamate-5-semialdehyde + NADP+ + phosphate  (system)
   Genes: BP2041

5. ornithine carbamoyltransferase;ornithine carbamoyltransferase, catabolic;L-ornithine carbamoyltransferase, EC 2.1.3.3
   carbamoyl phosphate + L-ornithine ⇌ L-citrulline + H+ + phosphate  (system)
   Genes: BP3538